NaH2_transposed_filled_constrained (YahyaFarooqi/AntiGEM): Valine, leucine, and isoleucine metabolism
Organism: Bacillus subtilis subsp. subtilis str. 168
15 reactions and 14 genes.
The model file names no subsystems; reactions are grouped by the subsystem or pathway that their identifiers have in BiGG, VMH, KEGG or MetaCyc, so a group may be only a fragment of its pathway.

1. Acyl CoA dehydrogenase  isobutyryl CoA (ACOADH2), EC 1.3.99.2
   2 Isobutyryl-CoA + O2 → 2 2-Methylprop-2-enoyl-CoA + 2 H2O  (cytosol)
   Genes: ydbM or ldeJ or fadE
   MetaNetX MNXR95362 Closed in the default model.

2. Acetolactate synthase (ACLS), EC 2.2.1.6
   H+ + 2 Pyruvate → (S)-2-Acetolactate + CO2  (cytosol)
   Genes: (ilvB and ilvH) or alsS
   Rhea 25252, 25251; KEGG R00226; MetaNetX MNXR95271

3. Ketol-acid reductoisomerase (2,3-dihydroxy-3-methylbutanoate) (KARA1), EC 1.1.1.86, 1.1.1.383
   (S)-2-Acetolactate + H+ + NADPH → (R)-2,3-Dihydroxy-3-methylbutanoate + NADP+  (cytosol)
   Genes: ilvC
   Rhea 22070, 22068; KEGG R04439; MetaNetX MNXR97523

4. Dihydroxy-acid dehydratase (2,3-dihydroxy-3-methylbutanoate) (DHAD1), EC 4.2.1.9
   (R)-2,3-Dihydroxy-3-methylbutanoate → 3-Methyl-2-oxobutanoate + H2O  (cytosol)
   Genes: ilvD
   Rhea 24810, 24811; KEGG R04441; MetaNetX MNXR97358

5. 2-isopropylmalate synthase (IPPS), EC 2.3.3.13
   3-Methyl-2-oxobutanoate + Acetyl-CoA + H2O → 3-Carboxy-3-hydroxy-4-methylpentanoate + CoA + H+  (cytosol)
   Genes: leuA
   Rhea 21527, 21525; KEGG R01213; MetaNetX MNXR100879

6. 2-isopropylmalate hydratase (IPPMIb), EC 4.2.1.33
   3-Carboxy-3-hydroxy-4-methylpentanoate → 2-Isopropylmaleate + H2O  (cytosol)
   Genes: leuC and leuD
   Rhea 16293, 16295; KEGG R03968; MetaNetX MNXR100826

7. 3-isopropylmalate dehydratase (IPPMIa), EC 4.2.1.33
   2-Isopropylmaleate + H2O → 3-Carboxy-2-hydroxy-4-methylpentanoate  (cytosol)
   Genes: leuC and leuD
   Rhea 10679, 10677; KEGG R04001; MetaNetX MNXR100827

8. 3-isopropylmalate dehydrogenase (IPMD), EC 1.1.1.85
   3-Carboxy-2-hydroxy-4-methylpentanoate + NAD+ → 3-Carboxy-4-methyl-2-oxopentanoate + H+ + NADH  (cytosol)
   Genes: leuB
   Rhea 10894, 10893; KEGG R04426; MetaNetX MNXR100878

9. 2-Oxo-4-methyl-3-carboxypentanoate decarboxylation (OMCDC), EC 1.1.1.85
   3-Carboxy-4-methyl-2-oxopentanoate + H+ → 4-Methyl-2-oxopentanoate + CO2  (cytosol)
   Rhea 25078, 25080; KEGG R01652; MetaNetX MNXR102180

10. Leucine transaminase (LEUTA), EC 2.6.1.42, 2.6.1.6, 2.6.1.67
   4-Methyl-2-oxopentanoate + L-Glutamate → 2-Oxoglutarate + L-Leucine  (cytosol)
   Genes: ilvK or ilvE
   Rhea 18323, 18324; KEGG R01090; MetaNetX MNXR96229

11. Valine transaminase (VALTA), EC 2.6.1.42, 2.6.1.6
   3-Methyl-2-oxobutanoate + L-Glutamate → 2-Oxoglutarate + L-Valine  (cytosol)
   Genes: ilvK or ilvE
   Rhea 24813, 24816; KEGG R01214; MetaNetX MNXR96230

12. 2-aceto-2-hydroxybutanoate synthase (ACHBS), EC 2.2.1.6
   2-Oxobutanoate + H+ + Pyruvate → (S)-2-Aceto-2-hydroxybutanoate + CO2  (cytosol)
   Genes: alsS or (ilvB and ilvH)
   Rhea 27657, 27655; KEGG R08648; MetaNetX MNXR95260

13. Ketol-acid reductoisomerase (2-Acetolactate) (KARA2), EC 1.1.1.86
   (S)-2-Aceto-2-hydroxybutanoate + H+ + NADPH → (R)-2,3-Dihydroxy-3-methylpentanoate + NADP+  (cytosol)
   Genes: ilvC
   Rhea 13496, 13494; MetaNetX MNXR100902

14. Dihydroxy-acid dehydratase (2,3-dihydroxy-3-methylpentanoate) (DHAD2), EC 4.2.1.9
   (R)-2,3-Dihydroxy-3-methylpentanoate → (S)-3-Methyl-2-oxopentanoate + H2O  (cytosol)
   Genes: ilvD
   Rhea 27694, 27696; KEGG R05070; MetaNetX MNXR97359

15. Isoleucine transaminase (ILETA), EC 2.6.1.42
   (S)-3-Methyl-2-oxopentanoate + L-Glutamate → 2-Oxoglutarate + L-Isoleucine  (cytosol)
   Genes: ilvE or ilvK
   Rhea 24803, 24802; KEGG R02199; MetaNetX MNXR96228

Genes: ydbM, ldeJ, fadE, ilvD, ilvE, ilvK, leuB, leuA, leuC, leuD, ilvC, ilvB, ilvH, alsS